prolinebiosynthesisI in an organism or community that the file does not name
Subsystem of PlantCoreMetabolism v1.3.0 (NAMlab/PlantEd), a genome-scale metabolic model of an organism or community that the file does not name. It holds 12 reactions.

- GLT + ATP -> 0.76 H+ + L-GLUTAMATE-5-P + ADP in the cytoplasm. GLUTKIN-RXN:Glutamate 5-kinase (EC 2.7.2.11), no gene assigned.
- L GLUTAMATE GAMMA SEMIALDEHYDE <-> H+ + L-DELTA-PYRROLINE_5-CARBOXYLATE + H2O in the mitochondrion. SPONTPRO-RXN:NIL, no gene assigned.
- L-GLUTAMATE-GAMMA-SEMIALDEHYDE_c <-> L-DELTA1-PYRROLINE-5-CARBOXYLATE_c + H2O in the cytoplasm. SPONTPRO-RXN:NIL, no gene assigned.
- H+ + NADPH + L-DELTA1-PYRROLINE-5-CARBOXYLATE_c -> NADP + PRO in the cytoplasm. PYRROLINECARBREDUCT-RXN:Pyrroline-5-carboxylate reductase (EC 1.5.1.2), no gene assigned.
- GLT + ATP -> 0.76 H+ + L-GLUTAMATE-5-P + ADP in the cytoplasm. GLUTKIN-RXN:Glutamate 5-kinase (EC 2.7.2.11), no gene assigned.
- L GLUTAMATE GAMMA SEMIALDEHYDE <-> H+ + L-DELTA-PYRROLINE_5-CARBOXYLATE + H2O in the mitochondrion. SPONTPRO-RXN:NIL, no gene assigned.
- L-GLUTAMATE-GAMMA-SEMIALDEHYDE_c <-> L-DELTA1-PYRROLINE-5-CARBOXYLATE_c + H2O in the cytoplasm. SPONTPRO-RXN:NIL, no gene assigned.
- L-DELTA1-PYRROLINE-5-CARBOXYLATE_c + H+ + NADPH -> NADP + PRO in the cytoplasm. PYRROLINECARBREDUCT-RXN:Pyrroline-5-carboxylate reductase (EC 1.5.1.2), no gene assigned.
- GLT + ATP -> 0.76 H+ + L-GLUTAMATE-5-P + ADP in the cytoplasm. GLUTKIN-RXN:Glutamate 5-kinase (EC 2.7.2.11), no gene assigned.
- L GLUTAMATE GAMMA SEMIALDEHYDE <-> H+ + L-DELTA-PYRROLINE_5-CARBOXYLATE + H2O in the mitochondrion. SPONTPRO-RXN:NIL, no gene assigned.
- L-GLUTAMATE-GAMMA-SEMIALDEHYDE_c <-> L-DELTA1-PYRROLINE-5-CARBOXYLATE_c + H2O in the cytoplasm. SPONTPRO-RXN:NIL, no gene assigned.
- L-DELTA1-PYRROLINE-5-CARBOXYLATE_c + H+ + NADPH -> NADP + PRO in the cytoplasm. PYRROLINECARBREDUCT-RXN:Pyrroline-5-carboxylate reductase (EC 1.5.1.2), no gene assigned.